A KEGG organism pathway
Organism: Ectothiorhodospira sp. BSL-9 (Prokaryotes > Bacteria > other Gammaproteobacteria > Ectothiorhodospira)
The steps and any description are KEGG's general ones. This genome's genes are matched to them by orthology.
Only part of this genome's gene assignments is listed here. (part 1 of 7)

## Reaction sequence 1
(1) Acetyl-[acyl-carrier protein] + Malonyl-[acyl-carrier protein] <=> Acetoacetyl-[acp]. Acetyl-[acyl-carrier protein] + Malonyl-[acyl-carrier protein] <=> Acetoacetyl-[acp] + CO2 + Acyl-carrier protein (R04355, EC 2.3.1.179). Catalysed by 3-oxoacyl-[acyl-carrier-protein] synthase II: ECTOBSL9_2690.
(2) Acetoacetyl-[acp] <=> (3R)-3-Hydroxybutanoyl-[acyl-carrier protein]. (3R)-3-Hydroxybutanoyl-[acyl-carrier protein] + NADP+ <=> Acetoacetyl-[acp] + NADPH + H+ (R04533, EC 1.1.1.100). Catalysed by 3-oxoacyl-[acyl-carrier protein] reductase: fabG (ECTOBSL9_2692).
(3) (3R)-3-Hydroxybutanoyl-[acyl-carrier protein] <=> But-2-enoyl-[acyl-carrier protein]. (3R)-3-Hydroxybutanoyl-[acyl-carrier protein] <=> But-2-enoyl-[acyl-carrier protein] + H2O (R04428, EC 4.2.1.59). Catalysed by 3-hydroxyacyl-[acyl-carrier protein] dehydratase / trans-2-decenoyl-[acyl-carrier protein] isomerase: ECTOBSL9_0331; 3-hydroxyacyl-[acyl-carrier-protein] dehydratase: ECTOBSL9_2444.
(4) But-2-enoyl-[acyl-carrier protein] <=> Butyryl-[acp]. Butyryl-[acp] + NAD+ <=> But-2-enoyl-[acyl-carrier protein] + NADH + H+ (R04429, EC 1.3.1.9). Catalysed by enoyl-[acyl-carrier protein] reductase I: ECTOBSL9_0190, ECTOBSL9_2664. Alternatively: Butyryl-[acp] + NADP+ <=> But-2-enoyl-[acyl-carrier protein] + NADPH + H+ (R04430, EC 1.3.1.10). Catalysed by enoyl-[acyl-carrier protein] reductase I: ECTOBSL9_0190, ECTOBSL9_2664.
(5) Butyryl-[acp] + Malonyl-[acyl-carrier protein] <=> 3-Oxohexanoyl-[acp]. Butyryl-[acp] + Malonyl-[acyl-carrier protein] <=> 3-Oxohexanoyl-[acp] + CO2 + Acyl-carrier protein (R04952, EC 2.3.1.179). Catalysed by 3-oxoacyl-[acyl-carrier-protein] synthase II: ECTOBSL9_2690.
(6) 3-Oxohexanoyl-[acp] <=> (3R)-3-Hydroxyhexanoyl-[acyl-carrier protein]. (3R)-3-Hydroxyhexanoyl-[acyl-carrier protein] + NADP+ <=> 3-Oxohexanoyl-[acp] + NADPH + H+ (R04953, EC 1.1.1.100). Catalysed by 3-oxoacyl-[acyl-carrier protein] reductase: fabG.
(7) (3R)-3-Hydroxyhexanoyl-[acyl-carrier protein] <=> trans-Hex-2-enoyl-[acp]. (3R)-3-Hydroxyhexanoyl-[acyl-carrier protein] <=> trans-Hex-2-enoyl-[acp] + H2O (R04954, EC 4.2.1.59). Catalysed by 3-hydroxyacyl-[acyl-carrier protein] dehydratase / trans-2-decenoyl-[acyl-carrier protein] isomerase: ECTOBSL9_0331; 3-hydroxyacyl-[acyl-carrier-protein] dehydratase: ECTOBSL9_2444.
(8) trans-Hex-2-enoyl-[acp] <=> Hexanoyl-[acp]. Hexanoyl-[acp] + NAD+ <=> trans-Hex-2-enoyl-[acp] + NADH + H+ (R04955, EC 1.3.1.9). Catalysed by enoyl-[acyl-carrier protein] reductase I: ECTOBSL9_0190, ECTOBSL9_2664. Alternatively: Hexanoyl-[acp] + NADP+ <=> trans-Hex-2-enoyl-[acp] + NADPH + H+ (R04956, EC 1.3.1.10). Catalysed by enoyl-[acyl-carrier protein] reductase I: ECTOBSL9_0190, ECTOBSL9_2664.
(9) Hexanoyl-[acp] + Malonyl-[acyl-carrier protein] <=> 3-Oxooctanoyl-[acp]. Hexanoyl-[acp] + Malonyl-[acyl-carrier protein] <=> 3-Oxooctanoyl-[acp] + CO2 + Acyl-carrier protein (R04957, EC 2.3.1.179). Catalysed by 3-oxoacyl-[acyl-carrier-protein] synthase II: ECTOBSL9_2690.
(10) 3-Oxooctanoyl-[acp] <=> (3R)-3-Hydroxyoctanoyl-[acyl-carrier protein]. (3R)-3-Hydroxyoctanoyl-[acyl-carrier protein] + NADP+ <=> 3-Oxooctanoyl-[acp] + NADPH + H+ (R04536, EC 1.1.1.100). Catalysed by 3-oxoacyl-[acyl-carrier protein] reductase: fabG.
(11) (3R)-3-Hydroxyoctanoyl-[acyl-carrier protein] <=> trans-Oct-2-enoyl-[acp]. (3R)-3-Hydroxyoctanoyl-[acyl-carrier protein] <=> trans-Oct-2-enoyl-[acp] + H2O (R04537, EC 4.2.1.59). Catalysed by 3-hydroxyacyl-[acyl-carrier protein] dehydratase / trans-2-decenoyl-[acyl-carrier protein] isomerase: ECTOBSL9_0331; 3-hydroxyacyl-[acyl-carrier-protein] dehydratase: ECTOBSL9_2444.
(12) trans-Oct-2-enoyl-[acp] <=> Octanoyl-[acp]. Octanoyl-[acp] + NAD+ <=> trans-Oct-2-enoyl-[acp] + NADH + H+ (R04958, EC 1.3.1.9). Catalysed by enoyl-[acyl-carrier protein] reductase I: ECTOBSL9_0190, ECTOBSL9_2664. Alternatively: Octanoyl-[acp] + NADP+ <=> trans-Oct-2-enoyl-[acp] + NADPH + H+ (R04959, EC 1.3.1.10). Catalysed by enoyl-[acyl-carrier protein] reductase I: ECTOBSL9_0190, ECTOBSL9_2664.
(13) Octanoyl-[acp] + Malonyl-[acyl-carrier protein] <=> 3-Oxodecanoyl-[acp]. Octanoyl-[acp] + Malonyl-[acyl-carrier protein] <=> 3-Oxodecanoyl-[acp] + CO2 + Acyl-carrier protein (R04960, EC 2.3.1.179). Catalysed by 3-oxoacyl-[acyl-carrier-protein] synthase II: ECTOBSL9_2690.
(14) 3-Oxodecanoyl-[acp] <=> (3R)-3-Hydroxydecanoyl-[acyl-carrier protein]. (3R)-3-Hydroxydecanoyl-[acyl-carrier protein] + NADP+ <=> 3-Oxodecanoyl-[acp] + NADPH (R04534, EC 1.1.1.100). Catalysed by 3-oxoacyl-[acyl-carrier protein] reductase: fabG.
(15) (3R)-3-Hydroxydecanoyl-[acyl-carrier protein] <=> trans-Dec-2-enoyl-[acp]. (3R)-3-Hydroxydecanoyl-[acyl-carrier protein] <=> trans-Dec-2-enoyl-[acp] + H2O (R04535, EC 4.2.1.59). Catalysed by 3-hydroxyacyl-[acyl-carrier protein] dehydratase / trans-2-decenoyl-[acyl-carrier protein] isomerase: ECTOBSL9_0331; 3-hydroxyacyl-[acyl-carrier-protein] dehydratase: ECTOBSL9_2444.
(16) trans-Dec-2-enoyl-[acp] <=> Decanoyl-[acp]. Decanoyl-[acp] + NAD+ <=> trans-Dec-2-enoyl-[acp] + NADH + H+ (R04961, EC 1.3.1.9). Catalysed by enoyl-[acyl-carrier protein] reductase I: ECTOBSL9_0190, ECTOBSL9_2664. Alternatively: Decanoyl-[acp] + NADP+ <=> trans-Dec-2-enoyl-[acp] + NADPH + H+ (R04962, EC 1.3.1.10). Catalysed by enoyl-[acyl-carrier protein] reductase I: ECTOBSL9_0190, ECTOBSL9_2664.
(17) Decanoyl-[acp] + Malonyl-[acyl-carrier protein] <=> 3-Oxododecanoyl-[acp]. Decanoyl-[acp] + Malonyl-[acyl-carrier protein] <=> 3-Oxododecanoyl-[acp] + CO2 + Acyl-carrier protein (R04963, EC 2.3.1.179). Catalysed by 3-oxoacyl-[acyl-carrier-protein] synthase II: ECTOBSL9_2690.
(18) 3-Oxododecanoyl-[acp] <=> (3R)-3-Hydroxydodecanoyl-[acyl-carrier protein]. (3R)-3-Hydroxydodecanoyl-[acyl-carrier protein] + NADP+ <=> 3-Oxododecanoyl-[acp] + NADPH + H+ (R04964, EC 1.1.1.100). Catalysed by 3-oxoacyl-[acyl-carrier protein] reductase: fabG.
(19) (3R)-3-Hydroxydodecanoyl-[acyl-carrier protein] <=> trans-Dodec-2-enoyl-[acp]. (3R)-3-Hydroxydodecanoyl-[acyl-carrier protein] <=> trans-Dodec-2-enoyl-[acp] + H2O (R04965, EC 4.2.1.59). Catalysed by 3-hydroxyacyl-[acyl-carrier protein] dehydratase / trans-2-decenoyl-[acyl-carrier protein] isomerase: ECTOBSL9_0331; 3-hydroxyacyl-[acyl-carrier-protein] dehydratase: ECTOBSL9_2444.
(20) trans-Dodec-2-enoyl-[acp] <=> Dodecanoyl-[acyl-carrier protein]. Dodecanoyl-[acyl-carrier protein] + NAD+ <=> trans-Dodec-2-enoyl-[acp] + NADH + H+ (R04724, EC 1.3.1.9). Catalysed by enoyl-[acyl-carrier protein] reductase I: ECTOBSL9_0190, ECTOBSL9_2664. Alternatively: Dodecanoyl-[acyl-carrier protein] + NADP+ <=> trans-Dodec-2-enoyl-[acp] + NADPH + H+ (R04725, EC 1.3.1.10). Catalysed by enoyl-[acyl-carrier protein] reductase I: ECTOBSL9_0190, ECTOBSL9_2664.
(21) Dodecanoyl-[acyl-carrier protein] + Malonyl-[acyl-carrier protein] <=> 3-Oxotetradecanoyl-[acp]. Dodecanoyl-[acyl-carrier protein] + Malonyl-[acyl-carrier protein] <=> 3-Oxotetradecanoyl-[acp] + CO2 + Acyl-carrier protein (R04726, EC 2.3.1.179). Catalysed by 3-oxoacyl-[acyl-carrier-protein] synthase II: ECTOBSL9_2690.
(22) 3-Oxotetradecanoyl-[acp] <=> (3R)-3-Hydroxytetradecanoyl-[acyl-carrier protein]. (3R)-3-Hydroxytetradecanoyl-[acyl-carrier protein] + NADP+ <=> 3-Oxotetradecanoyl-[acp] + NADPH + H+ (R04566, EC 1.1.1.100). Catalysed by 3-oxoacyl-[acyl-carrier protein] reductase: fabG.
(23) (3R)-3-Hydroxytetradecanoyl-[acyl-carrier protein] <=> trans-Tetradec-2-enoyl-[acp]. (3R)-3-Hydroxytetradecanoyl-[acyl-carrier protein] <=> trans-Tetradec-2-enoyl-[acp] + H2O (R04568, EC 4.2.1.59). Catalysed by 3-hydroxyacyl-[acyl-carrier protein] dehydratase / trans-2-decenoyl-[acyl-carrier protein] isomerase: ECTOBSL9_0331; 3-hydroxyacyl-[acyl-carrier-protein] dehydratase: ECTOBSL9_2444.
(24) trans-Tetradec-2-enoyl-[acp] <=> Tetradecanoyl-[acp]. Tetradecanoyl-[acp] + NAD+ <=> trans-Tetradec-2-enoyl-[acp] + NADH + H+ (R04966, EC 1.3.1.9). Catalysed by enoyl-[acyl-carrier protein] reductase I: ECTOBSL9_0190, ECTOBSL9_2664. Alternatively: Tetradecanoyl-[acp] + NADP+ <=> trans-Tetradec-2-enoyl-[acp] + NADPH + H+ (R04967, EC 1.3.1.10). Catalysed by enoyl-[acyl-carrier protein] reductase I: ECTOBSL9_0190, ECTOBSL9_2664.
(25) Tetradecanoyl-[acp] + Malonyl-[acyl-carrier protein] <=> 3-Oxohexadecanoyl-[acp]. Tetradecanoyl-[acp] + Malonyl-[acyl-carrier protein] <=> 3-Oxohexadecanoyl-[acp] + CO2 + Acyl-carrier protein (R04968, EC 2.3.1.179). Catalysed by 3-oxoacyl-[acyl-carrier-protein] synthase II: ECTOBSL9_2690.
(26) 3-Oxohexadecanoyl-[acp] <=> (3R)-3-Hydroxypalmitoyl-[acyl-carrier protein]. (3R)-3-Hydroxypalmitoyl-[acyl-carrier protein] + NADP+ <=> 3-Oxohexadecanoyl-[acp] + NADPH + H+ (R04543, EC 1.1.1.100). Catalysed by 3-oxoacyl-[acyl-carrier protein] reductase: fabG.
(27) (3R)-3-Hydroxypalmitoyl-[acyl-carrier protein] <=> trans-Hexadec-2-enoyl-[acp]. (3R)-3-Hydroxypalmitoyl-[acyl-carrier protein] <=> trans-Hexadec-2-enoyl-[acp] + H2O (R04544, EC 4.2.1.59). Catalysed by 3-hydroxyacyl-[acyl-carrier protein] dehydratase / trans-2-decenoyl-[acyl-carrier protein] isomerase: ECTOBSL9_0331; 3-hydroxyacyl-[acyl-carrier-protein] dehydratase: ECTOBSL9_2444.
(28) trans-Hexadec-2-enoyl-[acp] <=> Hexadecanoyl-[acp]. Hexadecanoyl-[acp] + NAD+ <=> trans-Hexadec-2-enoyl-[acp] + NADH + H+ (R04969, EC 1.3.1.9). Catalysed by enoyl-[acyl-carrier protein] reductase I: ECTOBSL9_0190, ECTOBSL9_2664. Alternatively: Hexadecanoyl-[acp] + NADP+ <=> trans-Hexadec-2-enoyl-[acp] + NADPH + H+ (R04970, EC 1.3.1.10). Catalysed by enoyl-[acyl-carrier protein] reductase I: ECTOBSL9_0190, ECTOBSL9_2664.

## Reaction sequence 2 (genes listed for only part of it)
(1) CO2 + D-Ribulose 1,5-bisphosphate <=> 3-Phospho-D-glycerate. D-Ribulose 1,5-bisphosphate + CO2 + H2O <=> 2 3-Phospho-D-glycerate (R00024, EC 4.1.1.39). Catalysed by ribulose-bisphosphate carboxylase large chain: rbcL (ECTOBSL9_0621), ECTOBSL9_2176, rbcL (ECTOBSL9_2192); ribulose-bisphosphate carboxylase small chain: cbbS (ECTOBSL9_0622), ECTOBSL9_2191.
(2) 3-Phospho-D-glycerate <=> 3-Phospho-D-glyceroyl phosphate. ATP + 3-Phospho-D-glycerate <=> ADP + 3-Phospho-D-glyceroyl phosphate (R01512, EC 2.7.2.3). Catalysed by phosphoglycerate kinase: ECTOBSL9_0671.
(3) 3-Phospho-D-glyceroyl phosphate <=> D-Glyceraldehyde 3-phosphate. D-Glyceraldehyde 3-phosphate + Orthophosphate + NAD+ <=> 3-Phospho-D-glyceroyl phosphate + NADH + H+ (R01061, EC 1.2.1.12). Catalysed by glyceraldehyde 3-phosphate dehydrogenase (phosphorylating): ECTOBSL9_0672.
(4) D-Glyceraldehyde 3-phosphate <=> Glycerone phosphate (R01015, EC 5.3.1.1). Catalysed by triosephosphate isomerase (TIM): ECTOBSL9_0157.
(5) D-Glyceraldehyde 3-phosphate + Glycerone phosphate <=> D-Fructose 1,6-bisphosphate. D-Fructose 1,6-bisphosphate <=> Glycerone phosphate + D-Glyceraldehyde 3-phosphate (R01068, EC 4.1.2.13). Catalysed by fructose-bisphosphate aldolase, class II: ECTOBSL9_0669.
(6) D-Fructose 1,6-bisphosphate <=> D-Fructose 6-phosphate. D-Fructose 1,6-bisphosphate + H2O <=> D-Fructose 6-phosphate + Orthophosphate (R00762, EC 3.1.3.11). Catalysed by fructose-1,6-bisphosphatase I: ECTOBSL9_0737, ECTOBSL9_1911.
(7) D-Fructose 6-phosphate + D-Glyceraldehyde 3-phosphate <=> D-Erythrose 4-phosphate + D-Xylulose 5-phosphate (R01067, EC 2.2.1.1). Catalysed by transketolase: ECTOBSL9_0673.
(8) D-Erythrose 4-phosphate + Glycerone phosphate <=> Sedoheptulose 1,7-bisphosphate. Sedoheptulose 1,7-bisphosphate <=> Glycerone phosphate + D-Erythrose 4-phosphate (R01829, EC 4.1.2.13). Catalysed by fructose-bisphosphate aldolase, class II: ECTOBSL9_0669.
(9) From the product of step 7: D-Erythrose 4-phosphate + D-Fructose 6-phosphate <=> Sedoheptulose 7-phosphate + D-Glyceraldehyde 3-phosphate. Sedoheptulose 7-phosphate + D-Glyceraldehyde 3-phosphate <=> D-Erythrose 4-phosphate + D-Fructose 6-phosphate (R08575, EC 2.2.1.2). Catalysed by transaldolase: ECTOBSL9_0985, ECTOBSL9_1692.
(10) From the product of step 8: Sedoheptulose 1,7-bisphosphate <=> Sedoheptulose 7-phosphate. Reaction R01845.
(11) Sedoheptulose 7-phosphate + D-Glyceraldehyde 3-phosphate <=> D-Ribose 5-phosphate + D-Xylulose 5-phosphate (R01641, EC 2.2.1.1). Catalysed by transketolase: ECTOBSL9_0673.
(12) D-Ribose 5-phosphate <=> D-Ribulose 5-phosphate (R01056, EC 5.3.1.6). Catalysed by ribose 5-phosphate isomerase A: ECTOBSL9_1851.
(13) From the product of step 11: D-Xylulose 5-phosphate <=> D-Ribulose 5-phosphate. D-Ribulose 5-phosphate <=> D-Xylulose 5-phosphate (R01529, EC 5.1.3.1). Catalysed by ribulose-phosphate 3-epimerase: ECTOBSL9_0773.
(14) D-Ribulose 5-phosphate <=> D-Ribulose 1,5-bisphosphate. ATP + D-Ribulose 5-phosphate <=> ADP + D-Ribulose 1,5-bisphosphate (R01523, EC 2.7.1.19). Catalysed by phosphoribulokinase: ECTOBSL9_0862.

## Reaction sequence 3 (genes listed for only part of it)
(1) GTP <=> Formamidopyrimidine nucleoside triphosphate. GTP + H2O <=> Formamidopyrimidine nucleoside triphosphate (R00428, EC 3.5.4.16). Catalysed by GTP cyclohydrolase IA: ECTOBSL9_0116; GTP cyclohydrolase IB: ECTOBSL9_1668.
(2) Formamidopyrimidine nucleoside triphosphate <=> 2,5-Diaminopyrimidine nucleoside triphosphate. Formamidopyrimidine nucleoside triphosphate + H2O <=> 2,5-Diaminopyrimidine nucleoside triphosphate + Formate (R05046, EC 3.5.4.16). Catalysed by GTP cyclohydrolase IA: ECTOBSL9_0116; GTP cyclohydrolase IB: ECTOBSL9_1668.
(3) 2,5-Diaminopyrimidine nucleoside triphosphate <=> 2,5-Diamino-6-(5'-triphosphoryl-3',4'-trihydroxy-2'-oxopentyl)-amino-4-oxopyrimidine (R05048, EC 3.5.4.16). Catalysed by GTP cyclohydrolase IA: ECTOBSL9_0116; GTP cyclohydrolase IB: ECTOBSL9_1668.
(4) 2,5-Diamino-6-(5'-triphosphoryl-3',4'-trihydroxy-2'-oxopentyl)-amino-4-oxopyrimidine <=> 7,8-Dihydroneopterin 3'-triphosphate. 7,8-Dihydroneopterin 3'-triphosphate + H2O <=> 2,5-Diamino-6-(5'-triphosphoryl-3',4'-trihydroxy-2'-oxopentyl)-amino-4-oxopyrimidine (R04639, EC 3.5.4.16). Catalysed by GTP cyclohydrolase IA: ECTOBSL9_0116; GTP cyclohydrolase IB: ECTOBSL9_1668.
(5) 7,8-Dihydroneopterin 3'-triphosphate <=> Dihydroneopterin phosphate. 7,8-Dihydroneopterin 3'-triphosphate + H2O <=> Dihydroneopterin phosphate + Diphosphate (R04638, EC 3.6.1.67). Catalysed by dihydroneopterin triphosphate diphosphatase: ECTOBSL9_0355.
(6) Dihydroneopterin phosphate <=> 7,8-Dihydroneopterin. Reaction R04621.
(7) 7,8-Dihydroneopterin <=> 6-(Hydroxymethyl)-7,8-dihydropterin. 7,8-Dihydroneopterin <=> Glycolaldehyde + 6-(Hydroxymethyl)-7,8-dihydropterin (R03504, EC 4.1.2.25). Catalysed by 7,8-dihydroneopterin aldolase/epimerase/oxygenase: ECTOBSL9_0364.
(8) 6-(Hydroxymethyl)-7,8-dihydropterin <=> 6-Hydroxymethyl-7,8-dihydropterin diphosphate. ATP + 6-(Hydroxymethyl)-7,8-dihydropterin <=> AMP + 6-Hydroxymethyl-7,8-dihydropterin diphosphate (R03503, EC 2.7.6.3). Catalysed by 2-amino-4-hydroxy-6-hydroxymethyldihydropteridine diphosphokinase: ECTOBSL9_0363, ECTOBSL9_1901.
(9) From the product of step 7: 6-(Hydroxymethyl)-7,8-dihydropterin <=> Dihydropteroate. 6-(Hydroxymethyl)-7,8-dihydropterin + 4-Aminobenzoate <=> Dihydropteroate + H2O (R03066, EC 2.5.1.15). Catalysed by dihydropteroate synthase: folP (ECTOBSL9_0159).
(10) From the product of step 8: 6-Hydroxymethyl-7,8-dihydropterin diphosphate <=> Dihydropteroate. 6-Hydroxymethyl-7,8-dihydropterin diphosphate + 4-Aminobenzoate <=> Diphosphate + Dihydropteroate (R03067, EC 2.5.1.15). Catalysed by dihydropteroate synthase: folP.
(11) Dihydropteroate <=> Dihydrofolate. ATP + Dihydropteroate + L-Glutamate <=> ADP + Orthophosphate + Dihydrofolate (R02237, EC 6.3.2.12, 6.3.2.17). Catalysed by dihydrofolate synthase / folylpolyglutamate synthase: ECTOBSL9_2077.
(12) Dihydrofolate <=> Tetrahydrofolate. Tetrahydrofolate + NAD+ <=> Dihydrofolate + NADH + H+ (R00936, EC 1.5.1.3). Catalysed by dihydrofolate reductase: ECTOBSL9_1874. Alternatively: Tetrahydrofolate + NADP+ <=> Dihydrofolate + NADPH + H+ (R00939, EC 1.5.1.3). Catalysed by dihydrofolate reductase: ECTOBSL9_1874.

## Reaction sequence 4
(1) beta-D-Glucose 6-phosphate <=> D-Glucono-1,5-lactone 6-phosphate. beta-D-Glucose 6-phosphate + NADP+ <=> D-Glucono-1,5-lactone 6-phosphate + NADPH + H+ (R02736, EC 1.1.1.363, 1.1.1.49). Catalysed by glucose-6-phosphate 1-dehydrogenase: ECTOBSL9_0987. Alternatively: beta-D-Glucose 6-phosphate + NAD+ <=> D-Glucono-1,5-lactone 6-phosphate + NADH + H+ (R10907, EC 1.1.1.363). Catalysed by glucose-6-phosphate 1-dehydrogenase: ECTOBSL9_0987.
(2) D-Glucono-1,5-lactone 6-phosphate <=> 6-Phospho-D-gluconate. D-Glucono-1,5-lactone 6-phosphate + H2O <=> 6-Phospho-D-gluconate (R02035, EC 3.1.1.31). Catalysed by 6-phosphogluconolactonase: ECTOBSL9_0988.
(3) 6-Phospho-D-gluconate <=> D-Ribulose 5-phosphate. 6-Phospho-D-gluconate + NADP+ <=> D-Ribulose 5-phosphate + CO2 + NADPH + H+ (R01528, EC 1.1.1.44). Catalysed by 6-phosphogluconate dehydrogenase: ECTOBSL9_0986. Alternatively: 6-Phospho-D-gluconate + NAD+ <=> D-Ribulose 5-phosphate + CO2 + NADH + H+ (R10221, EC 1.1.1.343). Catalysed by 6-phosphogluconate dehydrogenase: ECTOBSL9_0986.
(4) D-Ribulose 5-phosphate <=> D-Xylulose 5-phosphate. Reaction R01529 (ECTOBSL9_0773), as in step 13 of reaction sequence 2.
(5) From the product of step 3: D-Ribulose 5-phosphate <=> D-Ribose 5-phosphate. Reaction R01056 (ECTOBSL9_1851), as in step 12 of reaction sequence 2.
(6) D-Ribose 5-phosphate + D-Xylulose 5-phosphate <=> Sedoheptulose 7-phosphate + D-Glyceraldehyde 3-phosphate. Reaction R01641 (ECTOBSL9_0673), as in step 11 of reaction sequence 2.
(7) Sedoheptulose 7-phosphate + D-Glyceraldehyde 3-phosphate <=> D-Erythrose 4-phosphate + D-Fructose 6-phosphate. Reaction R08575 (ECTOBSL9_0985, ECTOBSL9_1692), as in step 9 of reaction sequence 2.
(8) D-Erythrose 4-phosphate + D-Xylulose 5-phosphate <=> D-Fructose 6-phosphate + D-Glyceraldehyde 3-phosphate. Reaction R01067 (ECTOBSL9_0673), as in step 7 of reaction sequence 2.
(9) D-Fructose 6-phosphate <=> alpha-D-Glucose 6-phosphate. alpha-D-Glucose 6-phosphate <=> D-Fructose 6-phosphate (R13199, EC 5.3.1.9). Catalysed by glucose-6-phosphate isomerase: pgi (ECTOBSL9_1909).
(10) alpha-D-Glucose 6-phosphate <=> beta-D-Glucose 6-phosphate (R02739, EC 5.3.1.9). Catalysed by glucose-6-phosphate isomerase: pgi.

## Reaction sequence 5
(1) Acetyl-CoA + Oxaloacetate <=> Citrate. Citrate + CoA <=> Acetyl-CoA + H2O + Oxaloacetate (R00351, EC 2.3.3.1, 2.3.3.5). Catalysed by citrate synthase: gltA (ECTOBSL9_3080); 2-methylcitrate synthase: ECTOBSL9_2086.
(2) Citrate <=> Isocitrate. Citrate <=> cis-Aconitate + H2O (R01325, EC 4.2.1.3). Catalysed by aconitate hydratase: acnA (ECTOBSL9_2702); aconitate hydratase 2 / 2-methylisocitrate dehydratase: ECTOBSL9_2701. Then: Isocitrate <=> cis-Aconitate + H2O (R01900, EC 4.2.1.3). Catalysed by aconitate hydratase: acnA; aconitate hydratase 2 / 2-methylisocitrate dehydratase: ECTOBSL9_2701. Alternatively: Citrate <=> Isocitrate (R01324, EC 4.2.1.3). Catalysed by aconitate hydratase: acnA; aconitate hydratase 2 / 2-methylisocitrate dehydratase: ECTOBSL9_2701.
(3) Isocitrate <=> 2-Oxoglutarate. Isocitrate + NADP+ <=> Oxalosuccinate + NADPH + H+ (R01899, EC 1.1.1.42). Catalysed by isocitrate dehydrogenase: ECTOBSL9_2697. Then: Oxalosuccinate <=> 2-Oxoglutarate + CO2 (R00268, EC 1.1.1.42). Catalysed by isocitrate dehydrogenase: ECTOBSL9_2697. Alternatively: Isocitrate + NADP+ <=> 2-Oxoglutarate + CO2 + NADPH + H+ (R00267, EC 1.1.1.42). Catalysed by isocitrate dehydrogenase: ECTOBSL9_2697.
(4) 2-Oxoglutarate + Enzyme N6-(lipoyl)lysine => [Dihydrolipoyllysine-residue succinyltransferase] S-succinyldihydrolipoyllysine. 2-Oxoglutarate + Thiamin diphosphate <=> 3-Carboxy-1-hydroxypropyl-ThPP + CO2 (R00621, EC 1.2.4.2). Catalysed by 2-oxoglutarate dehydrogenase E1 component: sucA (ECTOBSL9_1123). Then: 3-Carboxy-1-hydroxypropyl-ThPP + Enzyme N6-(lipoyl)lysine <=> [Dihydrolipoyllysine-residue succinyltransferase] S-succinyldihydrolipoyllysine + Thiamin diphosphate (R03316, EC 1.2.4.2). Catalysed by 2-oxoglutarate dehydrogenase E1 component: sucA. Alternatively: 2-Oxoglutarate + Enzyme N6-(lipoyl)lysine <=> [Dihydrolipoyllysine-residue succinyltransferase] S-succinyldihydrolipoyllysine + CO2 (R01700, EC 1.2.4.2). Catalysed by 2-oxoglutarate dehydrogenase E1 component: sucA.
(5) [Dihydrolipoyllysine-residue succinyltransferase] S-succinyldihydrolipoyllysine => Succinyl-CoA + Enzyme N6-(dihydrolipoyl)lysine. Succinyl-CoA + Enzyme N6-(dihydrolipoyl)lysine <=> CoA + [Dihydrolipoyllysine-residue succinyltransferase] S-succinyldihydrolipoyllysine (R02570, EC 2.3.1.61). Catalysed by 2-oxoglutarate dehydrogenase E2 component (dihydrolipoamide succinyltransferase): ECTOBSL9_1122.
(6) Enzyme N6-(dihydrolipoyl)lysine <=> Enzyme N6-(lipoyl)lysine. Enzyme N6-(dihydrolipoyl)lysine + NAD+ <=> Enzyme N6-(lipoyl)lysine + NADH + H+ (R07618, EC 1.8.1.4). Catalysed by dihydrolipoyl dehydrogenase: ECTOBSL9_0782, ECTOBSL9_1121, ECTOBSL9_1801, ECTOBSL9_2155.
(7) Succinyl-CoA <=> Succinate. ATP + Succinate + CoA <=> ADP + Orthophosphate + Succinyl-CoA (R00405, EC 6.2.1.5). Catalysed by succinyl-CoA synthetase alpha subunit: ECTOBSL9_0385; succinyl-CoA synthetase beta subunit: sucC (ECTOBSL9_0386).
(8) Succinate <=> Fumarate. Quinone + Succinate <=> Hydroquinone + Fumarate (R02164, EC 1.3.5.1). Catalysed by succinate dehydrogenase flavoprotein subunit: ECTOBSL9_3173; succinate dehydrogenase iron-sulfur subunit: ECTOBSL9_3174; succinate dehydrogenase cytochrome b subunit: ECTOBSL9_3171; succinate dehydrogenase membrane anchor subunit: ECTOBSL9_3172; succinate dehydrogenase flavoprotein subunit: ECTOBSL9_2585; succinate dehydrogenase iron-sulfur subunit: ECTOBSL9_2584; succinate dehydrogenase subunit C: ECTOBSL9_2583; succinate dehydrogenase subunit D: ECTOBSL9_2582.
(9) Fumarate <=> (S)-Malate. (S)-Malate <=> Fumarate + H2O (R01082, EC 4.2.1.2). Catalysed by fumarate hydratase, class I: ECTOBSL9_2127; fumarate hydratase, class II: aspA (ECTOBSL9_2706).
(10) (S)-Malate <=> Oxaloacetate. (S)-Malate + NAD+ <=> Oxaloacetate + NADH + H+ (R00342, EC 1.1.1.37). Catalysed by malate dehydrogenase: ECTOBSL9_0512.

## Reaction sequence 6
(1) Pyruvate <=> (S)-2-Acetolactate. (S)-2-Acetolactate + CO2 <=> 2 Pyruvate (R00226, EC 2.2.1.6). Catalysed by acetolactate synthase I/II/III large subunit: ECTOBSL9_0208, ECTOBSL9_1260; acetolactate synthase I/III small subunit: ECTOBSL9_0207; acetolactate synthase II small subunit: ECTOBSL9_1261.
(2) (S)-2-Acetolactate <=> 3-Hydroxy-3-methyl-2-oxobutanoic acid (R05071, EC 1.1.1.86). Catalysed by ketol-acid reductoisomerase: ECTOBSL9_0206.
(3) 3-Hydroxy-3-methyl-2-oxobutanoic acid => (R)-2,3-Dihydroxy-3-methylbutanoate. (R)-2,3-Dihydroxy-3-methylbutanoate + NADP+ <=> 3-Hydroxy-3-methyl-2-oxobutanoic acid + NADPH + H+ (R04440, EC 1.1.1.86). Catalysed by ketol-acid reductoisomerase: ECTOBSL9_0206.
  Alternative to steps 2-3: (S)-2-Acetolactate => (R)-2,3-Dihydroxy-3-methylbutanoate. (R)-2,3-Dihydroxy-3-methylbutanoate + NADP+ <=> (S)-2-Acetolactate + NADPH + H+ (R04439, EC 1.1.1.86). Catalysed by ketol-acid reductoisomerase: ECTOBSL9_0206.
(4) (R)-2,3-Dihydroxy-3-methylbutanoate <=> 3-Methyl-2-oxobutanoic acid. (R)-2,3-Dihydroxy-3-methylbutanoate <=> 3-Methyl-2-oxobutanoic acid + H2O (R04441, EC 4.2.1.9). Catalysed by dihydroxy-acid dehydratase: ECTOBSL9_0494.
(5) 3-Methyl-2-oxobutanoic acid <=> L-Valine. L-Valine + 2-Oxoglutarate <=> 3-Methyl-2-oxobutanoic acid + L-Glutamate (R01214, EC 2.6.1.42). Catalysed by branched-chain amino acid aminotransferase: ECTOBSL9_0480.
(6) New starting compound: 2-Oxobutanoate <=> (S)-2-Aceto-2-hydroxybutanoate. Pyruvate + 2-Oxobutanoate <=> (S)-2-Aceto-2-hydroxybutanoate + CO2 (R08648, EC 2.2.1.6). Catalysed by acetolactate synthase I/II/III large subunit: ECTOBSL9_0208, ECTOBSL9_1260; acetolactate synthase I/III small subunit: ECTOBSL9_0207; acetolactate synthase II small subunit: ECTOBSL9_1261.
(7) (S)-2-Aceto-2-hydroxybutanoate <=> (R)-3-Hydroxy-3-methyl-2-oxopentanoate (R05069, EC 1.1.1.86). Catalysed by ketol-acid reductoisomerase: ECTOBSL9_0206.
(8) (R)-3-Hydroxy-3-methyl-2-oxopentanoate => (R)-2,3-Dihydroxy-3-methylpentanoate. (R)-2,3-Dihydroxy-3-methylpentanoate + NADP+ <=> (R)-3-Hydroxy-3-methyl-2-oxopentanoate + NADPH + H+ (R05068, EC 1.1.1.86). Catalysed by ketol-acid reductoisomerase: ECTOBSL9_0206.
(9) (R)-2,3-Dihydroxy-3-methylpentanoate <=> (S)-3-Methyl-2-oxopentanoic acid. (R)-2,3-Dihydroxy-3-methylpentanoate <=> (S)-3-Methyl-2-oxopentanoic acid + H2O (R05070, EC 4.2.1.9). Catalysed by dihydroxy-acid dehydratase: ECTOBSL9_0494.
(10) (S)-3-Methyl-2-oxopentanoic acid <=> L-Isoleucine. L-Isoleucine + 2-Oxoglutarate <=> (S)-3-Methyl-2-oxopentanoic acid + L-Glutamate (R02199, EC 2.6.1.42). Catalysed by branched-chain amino acid aminotransferase: ECTOBSL9_0480.

## Reaction sequence 7
(1) 5-Phospho-alpha-D-ribose 1-diphosphate + L-Glutamine <=> 5-Phosphoribosylamine. 5-Phosphoribosylamine + Diphosphate + L-Glutamate <=> L-Glutamine + 5-Phospho-alpha-D-ribose 1-diphosphate + H2O (R01072, EC 2.4.2.14). Catalysed by amidophosphoribosyltransferase: ECTOBSL9_2081.
(2) 5-Phosphoribosylamine <=> 5'-Phosphoribosylglycinamide. ATP + 5-Phosphoribosylamine + Glycine <=> ADP + Orthophosphate + 5'-Phosphoribosylglycinamide (R04144, EC 6.3.4.13). Catalysed by phosphoribosylamine---glycine ligase: ECTOBSL9_1838.
(3) 5'-Phosphoribosylglycinamide <=> 5'-Phosphoribosyl-N-formylglycinamide. 10-Formyltetrahydrofolate + 5'-Phosphoribosylglycinamide <=> Tetrahydrofolate + 5'-Phosphoribosyl-N-formylglycinamide (R04325, EC 2.1.2.2). Catalysed by phosphoribosylglycinamide formyltransferase 1: ECTOBSL9_1803.
(4) 5'-Phosphoribosyl-N-formylglycinamide <=> 2-(Formamido)-N1-(5'-phosphoribosyl)acetamidine. ATP + 5'-Phosphoribosyl-N-formylglycinamide + L-Glutamine + H2O <=> ADP + Orthophosphate + 2-(Formamido)-N1-(5'-phosphoribosyl)acetamidine + L-Glutamate (R04463, EC 6.3.5.3). Catalysed by phosphoribosylformylglycinamidine synthase: ECTOBSL9_3102.
(5) 2-(Formamido)-N1-(5'-phosphoribosyl)acetamidine <=> Aminoimidazole ribotide. ATP + 2-(Formamido)-N1-(5'-phosphoribosyl)acetamidine <=> ADP + Orthophosphate + Aminoimidazole ribotide (R04208, EC 6.3.3.1). Catalysed by phosphoribosylformylglycinamidine cyclo-ligase: ECTOBSL9_1804.
(6) Aminoimidazole ribotide <=> 5-Carboxyamino-1-(5-phospho-D-ribosyl)imidazole. ATP + Aminoimidazole ribotide + HCO3- <=> ADP + Orthophosphate + 5-Carboxyamino-1-(5-phospho-D-ribosyl)imidazole (R07404, EC 6.3.4.18). Catalysed by 5-(carboxyamino)imidazole ribonucleotide synthase: ECTOBSL9_0775.
(7) 5-Carboxyamino-1-(5-phospho-D-ribosyl)imidazole <=> 1-(5-Phospho-D-ribosyl)-5-amino-4-imidazolecarboxylate (R07405, EC 5.4.99.18). Catalysed by 5-(carboxyamino)imidazole ribonucleotide mutase: ECTOBSL9_0776.
(8) 1-(5-Phospho-D-ribosyl)-5-amino-4-imidazolecarboxylate <=> 1-(5'-Phosphoribosyl)-5-amino-4-(N-succinocarboxamide)-imidazole. ATP + 1-(5-Phospho-D-ribosyl)-5-amino-4-imidazolecarboxylate + L-Aspartate <=> ADP + Orthophosphate + 1-(5'-Phosphoribosyl)-5-amino-4-(N-succinocarboxamide)-imidazole (R04591, EC 6.3.2.6). Catalysed by phosphoribosylaminoimidazole-succinocarboxamide synthase: ECTOBSL9_0777.
(9) 1-(5'-Phosphoribosyl)-5-amino-4-(N-succinocarboxamide)-imidazole <=> 1-(5'-Phosphoribosyl)-5-amino-4-imidazolecarboxamide. 1-(5'-Phosphoribosyl)-5-amino-4-(N-succinocarboxamide)-imidazole <=> Fumarate + 1-(5'-Phosphoribosyl)-5-amino-4-imidazolecarboxamide (R04559, EC 4.3.2.2). Catalysed by adenylosuccinate lyase: ECTOBSL9_2707.
(10) 1-(5'-Phosphoribosyl)-5-amino-4-imidazolecarboxamide <=> 1-(5'-Phosphoribosyl)-5-formamido-4-imidazolecarboxamide. 10-Formyltetrahydrofolate + 1-(5'-Phosphoribosyl)-5-amino-4-imidazolecarboxamide <=> Tetrahydrofolate + 1-(5'-Phosphoribosyl)-5-formamido-4-imidazolecarboxamide (R04560, EC 2.1.2.3). Catalysed by phosphoribosylaminoimidazolecarboxamide formyltransferase / IMP cyclohydrolase: purH (ECTOBSL9_1839).
(11) 1-(5'-Phosphoribosyl)-5-formamido-4-imidazolecarboxamide <=> IMP. IMP + H2O <=> 1-(5'-Phosphoribosyl)-5-formamido-4-imidazolecarboxamide (R01127, EC 3.5.4.10). Catalysed by phosphoribosylaminoimidazolecarboxamide formyltransferase / IMP cyclohydrolase: purH.

## Reaction sequence 8
(1) L-Glutamate <=> L-Glutamyl-tRNA(Glu). tRNA(Glu) + L-Glutamate + ATP <=> L-Glutamyl-tRNA(Glu) + Diphosphate + AMP (R05578, EC 6.1.1.17). Catalysed by glutamyl-tRNA synthetase: ECTOBSL9_0030.
(2) L-Glutamyl-tRNA(Glu) <=> (S)-4-Amino-5-oxopentanoate. L-Glutamyl-tRNA(Glu) + NADPH + H+ <=> (S)-4-Amino-5-oxopentanoate + tRNA(Glu) + NADP+ (R04109, EC 1.2.1.70). Catalysed by glutamyl-tRNA reductase: ECTOBSL9_1711.
(3) (S)-4-Amino-5-oxopentanoate <=> 5-Aminolevulinate. 5-Aminolevulinate <=> (S)-4-Amino-5-oxopentanoate (R02272, EC 5.4.3.8). Catalysed by glutamate-1-semialdehyde 2,1-aminomutase: ECTOBSL9_1754.
(4) 5-Aminolevulinate <=> Porphobilinogen. 2 5-Aminolevulinate <=> Porphobilinogen + 2 H2O (R00036, EC 4.2.1.24). Catalysed by porphobilinogen synthase: ECTOBSL9_1018.
(5) Porphobilinogen <=> Hydroxymethylbilane. 4 Porphobilinogen + H2O <=> Hydroxymethylbilane + 4 Ammonia (R00084, EC 2.5.1.61). Catalysed by hydroxymethylbilane synthase: ECTOBSL9_1027.
(6) Hydroxymethylbilane <=> Uroporphyrinogen III. Hydroxymethylbilane <=> Uroporphyrinogen III + H2O (R03165, EC 4.2.1.75). Catalysed by uroporphyrinogen-III synthase: ECTOBSL9_1028.
(7) Uroporphyrinogen III <=> Coproporphyrinogen III. Uroporphyrinogen III <=> Coproporphyrinogen III + 4 CO2 (R03197, EC 4.1.1.37). Catalysed by uroporphyrinogen decarboxylase: hemE (ECTOBSL9_0542).

Name of this pathway: Metabolic pathways - Ectothiorhodospira sp. BSL-9
KEGG pathway ebs01100
Class: Pathway map
